One subsystem of 1496.2549.PATRIC.KEGGprot.bhi (csbl/cdifficile_diet_interactions), a genome-scale metabolic model of an organism or community that the file does not name: 3 reactions and 6 genes.
The model file names no subsystems; reactions are grouped by the subsystem or pathway that their identifiers have in BiGG, VMH, KEGG or MetaCyc, so a group may be only a fragment of its pathway.
Identifiers like hpaz:K756_11830 are KEGG genes, often of other species, which seem to stand in for this genome's matching genes.

1. (5-L-Glutamyl)-Peptide:Taurine 5-Glutamyltransferase, EC 2.3.2.2
   Taurine + (5-L-Glutamyl)-peptide <=> 5-Glutamyl-taurine + Peptide  (cytosol)
   Genes: hpaz:K756_11830 or cdf:CD630_15340

2. Acetyl-Coa:Phosphate Acetyltransferase, EC 2.3.1.8
   Phosphate + Acetyl-CoA <=> Acetylphosphate + CoA  (cytosol)
   Genes: rtg:NCTC13098_06494 or pdc:CDIF630_02124 or cdc:CD196_2524

3. Acetate Kinase (Ec:2.7.2.1), EC 2.7.2.15
   ATP + Acetate <=> ADP + Acetylphosphate  (cytosol)
   Genes: cdf:CD630_11750

Genes: hpaz:K756_11830, cdf:CD630_15340, rtg:NCTC13098_06494, pdc:CDIF630_02124, cdc:CD196_2524, cdf:CD630_11750

Subsystem: Taurine and hypotaurine metabolism